Quorum sensing - Sinorhizobium meliloti BL225C
KEGG pathway smq02024
Organism: Sinorhizobium meliloti BL225C (Prokaryotes > Bacteria > Alphaproteobacteria > Sinorhizobium)
Projected from a reference pathway through KEGG orthologs, so not all of it need apply to this organism.
Only part of this genome's gene assignments is listed here.
Class: Cellular Processes > Cellular community - prokaryotes

## Interactions and regulation (reference wiring, genes placed by orthology)
* R-THMF is linked to SinmeB_4066 [lsrR] (relation type not given).
* SinmeB_4066 [lsrR] represses expression of SinmeB_4067 [lsrA], SinmeB_4070 [lsrB], SinmeB_4068 [lsrC], SinmeB_4069 [lsrD], SinmeB_4064 [lsrG] and SinmeB_4066 [lsrR].
* SinmeB_0107 [crp] induces expression of SinmeB_1724 [zur].
* SinmeB_1589 [sinI] is linked to SinmeB_1588 [sinR] via N-Acyl-L-homoserine lactone.
* SinmeB_1588 [sinR] induces expression of SinmeB_1589 [sinI].

## Genes
* SinmeB_3919: hypothetical protein [K01728; EC 4.2.2.2]
* SinmeB_0119: Long-chain-fatty-acid--CoA ligase [K01897; EC 6.2.1.3]
* SinmeB_4870: Long-chain-fatty-acid--CoA ligase [K01897; EC 6.2.1.3]
* SinmeB_2311: Phosphonate-transporting ATPase [K01995]
* SinmeB_2414: Monosaccharide-transporting ATPase [K01995]
* SinmeB_2802: Monosaccharide-transporting ATPase [K01995]
* SinmeB_4758: Monosaccharide-transporting ATPase [K01995]
* SinmeB_2310: Phosphonate-transporting ATPase [K01996]
* SinmeB_2415: Monosaccharide-transporting ATPase [K01996]
* SinmeB_2803: ABC transporter related protein [K01996]
* SinmeB_4759: Fe(3+)-transporting ATPase [K01996]
* SinmeB_0793: ABC-type transporter, integral membrane subunit [K01997]
* SinmeB_2313: ABC-type transporter, integral membrane subunit [K01997]
* SinmeB_2416: ABC-type transporter, integral membrane subunit [K01997]
* SinmeB_2804: ABC-type transporter, integral membrane subunit [K01997]
* SinmeB_4756: ABC-type transporter, integral membrane subunit [K01997]
* SinmeB_2312: ABC-type transporter, integral membrane subunit [K01998]
* SinmeB_2417: ABC-type transporter, integral membrane subunit [K01998]
* SinmeB_2805: ABC-type transporter, integral membrane subunit [K01998]
* SinmeB_4757: ABC-type transporter, integral membrane subunit [K01998]
* SinmeB_0536: Extracellular ligand-binding receptor [K01999]
* SinmeB_1503: Extracellular ligand-binding receptor [K01999]
* SinmeB_2308: Extracellular ligand-binding receptor [K01999]
* SinmeB_2413: Extracellular ligand-binding receptor [K01999]
* SinmeB_2801: putative periplasmic binding ABC transporter protein [K01999]
* SinmeB_4755: Extracellular ligand-binding receptor [K01999]
* SinmeB_5660: Extracellular ligand-binding receptor [K01999]
* SinmeB_1761: ABC transporter related protein [K02031]
* SinmeB_2081: ABC transporter related protein [K02031]
* SinmeB_2236: Nickel-transporting ATPase [K02031]
* SinmeB_2368: Quaternary-amine-transporting ATPase., Nickel-transporting ATPase [K02031]
* SinmeB_2428: oligopeptide/dipeptide ABC transporter, ATPase subunit [K02031]
* SinmeB_2650: Nickel-transporting ATPase., Fe(3+)-transporting ATPase [K02031]
* SinmeB_2797: oligopeptide/dipeptide ABC transporter, ATPase subunit [K02031]
* SinmeB_3899: Nickel-transporting ATPase., Polyamine-transporting ATPase [K02031]
* SinmeB_4047: Nickel-transporting ATPase., Molybdate-transporting ATPase [K02031]
* SinmeB_4208: Nickel-transporting ATPase [K02031]
* SinmeB_4523: Nickel-transporting ATPase., Fe(3+)-transporting ATPase [K02031]
* SinmeB_4554: ABC transporter related protein [K02031]
* SinmeB_5070: Nickel-transporting ATPase., Polyamine-transporting ATPase [K02031]
* SinmeB_5451: Nickel-transporting ATPase [K02031]
* SinmeB_5648: oligopeptide/dipeptide ABC transporter, ATPase subunit [K02031]
* SinmeB_6108: Nickel-transporting ATPase., Molybdate-transporting ATPase [K02031]
* SinmeB_6258: Oligopeptide/dipeptide ABC transporter domain protein [K02031]
* SinmeB_6262: oligopeptide/dipeptide ABC transporter, ATPase subunit [K02031]
* SinmeB_6296: Phosphate-transporting ATPase., Nickel-transporting ATPase [K02031]
* SinmeB_6409: oligopeptide/dipeptide ABC transporter, ATPase subunit [K02031]
* SinmeB_6547: oligopeptide/dipeptide ABC transporter, ATPase subunit [K02031]
* SinmeB_2235: Polyamine-transporting ATPase [K02032]
* SinmeB_2429: oligopeptide/dipeptide ABC transporter, ATPase subunit [K02032]
* SinmeB_2796: oligopeptide/dipeptide ABC transporter, ATPase subunit [K02032]
* SinmeB_4207: Nickel-transporting ATPase [K02032]
* SinmeB_5452: Nickel-transporting ATPase [K02032]
* SinmeB_5649: oligopeptide/dipeptide ABC transporter, ATPase subunit [K02032]
* SinmeB_6261: oligopeptide/dipeptide ABC transporter, ATPase subunit [K02032]
* SinmeB_6408: oligopeptide/dipeptide ABC transporter, ATPase subunit [K02032]
* SinmeB_1764: ABC-type transporter, integral membrane subunit [K02033]
* SinmeB_2079: ABC-type transporter, integral membrane subunit [K02033]
* SinmeB_2238: ABC-type transporter, integral membrane subunit [K02033]
* SinmeB_2370: ABC-type transporter, integral membrane subunit [K02033]
* SinmeB_2424: ABC-type transporter, integral membrane subunit [K02033]
* SinmeB_2648: ABC-type transporter, integral membrane subunit [K02033]
* SinmeB_2795: ABC-type transporter, integral membrane subunit [K02033]
* SinmeB_3897: ABC-type transporter, integral membrane subunit [K02033]
* SinmeB_4049: ABC-type transporter, integral membrane subunit [K02033]
* SinmeB_4209: ABC-type transporter, integral membrane subunit [K02033]
* SinmeB_4521: ABC-type transporter, integral membrane subunit [K02033]
* SinmeB_4556: ABC-type transporter, integral membrane subunit [K02033]
* SinmeB_5068: ABC-type transporter, integral membrane subunit [K02033]
* SinmeB_5449: ABC-type transporter, integral membrane subunit [K02033]
* SinmeB_5646: ABC-type transporter, integral membrane subunit [K02033]
* SinmeB_6110: ABC-type transporter, integral membrane subunit [K02033]
* SinmeB_6264: ABC-type transporter, integral membrane subunit [K02033]
* SinmeB_6298: ABC-type transporter, integral membrane subunit [K02033]
* SinmeB_6411: ABC-type transporter, integral membrane subunit [K02033]
* SinmeB_6545: ABC-type transporter, integral membrane subunit [K02033]
* SinmeB_1765: ABC-type transporter, integral membrane subunit [K02034]
* SinmeB_2080: ABC-type transporter, integral membrane subunit [K02034]
* SinmeB_2237: ABC-type transporter, integral membrane subunit [K02034]
* SinmeB_2369: ABC-type transporter, integral membrane subunit [K02034]
* SinmeB_2425: ABC-type transporter, integral membrane subunit [K02034]
* SinmeB_2649: ABC-type transporter, integral membrane subunit [K02034]
* SinmeB_2794: ABC-type transporter, integral membrane subunit [K02034]
* SinmeB_3896: ABC-type transporter, integral membrane subunit [K02034]
* SinmeB_4048: ABC-type transporter, integral membrane subunit [K02034]
* SinmeB_4522: ABC-type transporter, integral membrane subunit [K02034]
* SinmeB_4555: ABC-type transporter, integral membrane subunit [K02034]
* SinmeB_5069: ABC-type transporter, integral membrane subunit [K02034]
* SinmeB_5450: ABC-type transporter, integral membrane subunit [K02034]
* SinmeB_5647: ABC-type transporter, integral membrane subunit [K02034]
* SinmeB_6109: ABC-type transporter, integral membrane subunit [K02034]
* SinmeB_6263: ABC-type transporter, integral membrane subunit [K02034]
* SinmeB_6297: ABC-type transporter, integral membrane subunit [K02034]
* SinmeB_6410: ABC-type transporter, integral membrane subunit [K02034]
* SinmeB_6546: ABC-type transporter, integral membrane subunit [K02034]
* SinmeB_1387: ABC-type transporter, periplasmic subunit [K02035]
* SinmeB_1763: ABC-type transporter, periplasmic subunit [K02035]
* SinmeB_2078: ABC-type transporter, periplasmic subunit [K02035]
* SinmeB_2083: ABC-type transporter, periplasmic subunit [K02035]
* SinmeB_2239: ABC-type transporter, periplasmic subunit [K02035]
* SinmeB_2366: ABC-type transporter, periplasmic subunit [K02035]
* SinmeB_2421: ABC-type transporter, periplasmic subunit [K02035]
* SinmeB_2423: ABC-type transporter, periplasmic subunit [K02035]
* SinmeB_2651: ABC-type transporter, periplasmic subunit [K02035]
* SinmeB_2798: ABC-type transporter, periplasmic subunit [K02035]
* SinmeB_3784: ABC-type transporter, periplasmic subunit [K02035]
* SinmeB_3898: ABC-type transporter, periplasmic subunit [K02035]
* SinmeB_4050: ABC-type transporter, periplasmic subunit [K02035]
* SinmeB_4210: ABC-type transporter, periplasmic subunit [K02035]
* SinmeB_4520: ABC-type transporter, periplasmic subunit [K02035]
* SinmeB_4557: ABC-type transporter, periplasmic subunit [K02035]
* SinmeB_5067: ABC-type transporter, periplasmic subunit [K02035]
* SinmeB_5448: ABC-type transporter, periplasmic subunit [K02035]
* SinmeB_5652: ABC-type transporter, periplasmic subunit [K02035]
* SinmeB_6111: ABC-type transporter, periplasmic subunit [K02035]
* SinmeB_6265: ABC-type transporter, periplasmic subunit [K02035]
* SinmeB_6268: ABC-type transporter, periplasmic subunit [K02035]
* SinmeB_6299: ABC-type transporter, periplasmic subunit [K02035]
* SinmeB_6412: ABC-type transporter, periplasmic subunit [K02035]
* SinmeB_6543: ABC-type transporter, periplasmic subunit [K02035]
* SinmeB_2044: Polyamine-transporting ATPase [K02052]
* SinmeB_2089: Polyamine-transporting ATPase [K02052]
* SinmeB_2327: spermidine/putrescine ABC transporter ATPase subunit [K02052]
* SinmeB_3884: Polyamine-transporting ATPase [K02052]
* SinmeB_4294: Polyamine-transporting ATPase [K02052]
* SinmeB_5581: Polyamine-transporting ATPase [K02052]
* SinmeB_6009: Polyamine-transporting ATPase [K02052]
* SinmeB_6489: Polyamine-transporting ATPase [K02052]
* SinmeB_6669: spermidine/putrescine ABC transporter ATPase subunit [K02052]
* SinmeB_2043: ABC-type transporter, integral membrane subunit [K02053]
* SinmeB_2091: ABC-type transporter, integral membrane subunit [K02053]
* SinmeB_2325: ABC-type transporter, integral membrane subunit [K02053]
* SinmeB_3885: ABC-type transporter, integral membrane subunit [K02053]
* SinmeB_4293: ABC-type transporter, integral membrane subunit [K02053]
* SinmeB_5583: ABC-type transporter, integral membrane subunit [K02053]
* SinmeB_5848: ABC-type transporter, integral membrane subunit [K02053]
* SinmeB_6008: ABC-type transporter, integral membrane subunit [K02053]
* SinmeB_6486: ABC-type transporter, integral membrane subunit [K02053]
* SinmeB_6667: ABC-type transporter, integral membrane subunit [K02053]
* SinmeB_2042: ABC-type transporter, integral membrane subunit [K02054]
* SinmeB_2090: ABC-type transporter, integral membrane subunit [K02054]
* SinmeB_2326: ABC-type transporter, integral membrane subunit [K02054]
* SinmeB_3886: ABC-type transporter, integral membrane subunit [K02054]
* SinmeB_4292: ABC-type transporter, integral membrane subunit [K02054]
* SinmeB_5582: ABC-type transporter, integral membrane subunit [K02054]
* SinmeB_5847: ABC-type transporter, integral membrane subunit [K02054]
* SinmeB_6007: ABC-type transporter, integral membrane subunit [K02054]
* SinmeB_6487: ABC-type transporter, integral membrane subunit [K02054]
* SinmeB_6668: ABC-type transporter, integral membrane subunit [K02054]
* SinmeB_2041: extracellular solute-binding protein family 1 [K02055]
* SinmeB_2088: extracellular solute-binding protein family 1 [K02055]
* SinmeB_2328: extracellular solute-binding protein family 1 [K02055]
* SinmeB_3887: extracellular solute-binding protein family 1 [K02055]
* SinmeB_4291: putative ABC transporter periplasmic solute-binding protein [K02055]
* SinmeB_5580: extracellular solute-binding protein family 1 [K02055]
* SinmeB_5846: extracellular solute-binding protein family 1 [K02055]
* SinmeB_6006: extracellular solute-binding protein family 1 [K02055]
* SinmeB_6488: extracellular solute-binding protein family 1 [K02055]
* SinmeB_6670: extracellular solute-binding protein family 1 [K02055]
* SinmeB_1069: preprotein translocase, SecG subunit [K03075]
* SinmeB_1094: Protein hfq [K03666]
* SinmeB_2646: transcriptional regulator, LuxR family [K07782]
* SinmeB_3049: transcriptional regulator, LuxR family [K07782]
* SinmeB_1724: ferric uptake regulator, Fur family [K09823]
* SinmeB_4070: ABC sugar transporter, periplasmic binding protein [K10555]
* SinmeB_4068: ABC-type transporter, integral membrane subunit [K10556]
* SinmeB_4069: ABC-type transporter, integral membrane subunit [K10557]
* SinmeB_4067: Monosaccharide-transporting ATPase [K10558]
* SinmeB_3801: Nickel-transporting ATPase., Fe(3+)-transporting ATPase [K10823, K15583]
* SinmeB_0107: transcriptional regulator, Crp/Fnr family [K10914]
* SinmeB_4064: Antibiotic biosynthesis monooxygenase [K11530; EC 5.3.1.32]
* SinmeB_4066: transcriptional regulator, DeoR family [K11531]
* SinmeB_0189: protein-export membrane protein SecD [K12257]
* SinmeB_3804: ABC-type transporter, periplasmic subunit [K15580]
* SinmeB_3803: ABC-type transporter, integral membrane subunit [K15581]
* SinmeB_3802: ABC-type transporter, integral membrane subunit [K15582]
* SinmeB_0440: transcriptional regulator, LuxR family [K18098]
* SinmeB_6123: Autoinducer-binding domain protein [K19732]
* SinmeB_1588: transcriptional regulator, LuxR family [K19733]
* SinmeB_1589: acyl homoserine lactone synthase [K22968; EC 2.3.1.184]
